Membrane Lipid Metabolism in an organism or community that the file does not name
Subsystem of ModelinRefCondition_2dhp (SystemsBioinformatics/cbmpy), a genome-scale metabolic model of an organism or community that the file does not name. It holds 3 reactions.
The model file names no subsystems; reactions are grouped by the subsystem or pathway that their identifiers have in BiGG, VMH, KEGG or MetaCyc, so a group may be only a fragment of its pathway.

1. beta-ketoacyl-ACP synthase, EC 2.3.1.-, 2.3.1.179, 2.3.1.180
   H+ + Malonyl-[acyl-carrier protein] + Acetyl-ACP => CO2 + Acetoacetyl-ACP + acyl carrier protein  (cytosol)

2. Malonyl-CoA-ACP transacylase, EC 2.3.1.-, 2.3.1.0, 2.3.1.39
   acyl carrier protein + Malonyl-CoA <=> Malonyl-[acyl-carrier protein] + CoA  (cytosol)

3. beta-ketoacyl-ACP synthase (2), EC 2.3.1.180
   H+ + Malonyl-[acyl-carrier protein] + Acetyl-CoA => CO2 + Acetoacetyl-ACP + CoA  (cytosol)